One subsystem of AGORA2 Streptococcus sanguinis SK36, a genome-scale metabolic model of Streptococcus sanguinis SK36, version 2.01: 10 reactions and 10 genes.

1. 2 dehydropantoate formaldehyde lyase 3 methyl 2 oxobutanoate forming
   2-Dehydropantoate <-> 3-methyl-2-oxobutanoate + formaldehyde  (cytosol)
   Genes: g.1182.peg.1943

2. acyl-carrier protein synthase, EC 2.7.8.7
   apoprotein + Coenzyme A -> acyl carrier protein + proton + adenosine 3,5-bismonophosphate(4-)  (cytosol)
   Genes: g.1182.peg.1516 or g.1182.peg.2221

3. 2 dehydropantoate 2 reductase, EC 1.1.1.169
   2-Dehydropantoate + proton + Nicotinamide adenine dinucleotide phosphate - reduced <-> Nicotinamide adenine dinucleotide phosphate + (R)-Pantoate  (cytosol)
   Genes: g.1182.peg.591

4. Pantothenate Kinase, EC 2.7.1.33
   ATP + (R)-Pantothenate -> D-4-Phosphopantothenate + ADP + proton  (cytosol)
   Genes: 388919.9.980_7.peg

5. Phosphopantothenate-Cysteine Ligase, EC 6.3.2.-, 6.3.2.5
   D-4-Phosphopantothenate + ATP + L-cysteine -> N-((R)-4-Phosphopantothenoyl)-L-cysteine + AMP + proton + Diphosphate  (cytosol)
   Genes: 388919.8.peg.1076

6. Phosphopantothenoylcysteine Decarboxylase, EC 4.1.1.36
   N-((R)-4-Phosphopantothenoyl)-L-cysteine + proton -> Carbon dioxide + Pantetheine 4-phosphate  (cytosol)
   Genes: 388919.9.1143.peg

7. Phosphopantetheine Adenylyltransferase (Ec 2.7.7.3)
   ATP + proton + Pantetheine 4-phosphate -> Dephospho-CoA + Diphosphate  (cytosol)
   Genes: 388919.9.602_15.peg

8. Dephospho Coenzyme A Kinase, EC 2.7.1.24
   ATP + Dephospho-CoA -> ADP + Coenzyme A + proton  (cytosol)
   Genes: 388919.9.1525_12.peg

9. ATP:Pantothenate 4-Phosphotransferase, EC 2.7.1.33
   ATP + pantetheine <-> ADP + proton + Pantetheine 4-phosphate  (cytosol)
   Genes: 388919.9.980_7.peg

10. (R)-4-Phosphopantothenate:L-Cysteine Ligase Ec:6.3.2.5
   D-4-Phosphopantothenate + CTP + L-cysteine -> N-((R)-4-Phosphopantothenoyl)-L-cysteine + CMP + proton + Diphosphate  (cytosol)
   Genes: 388919.9.1142.peg

Subsystem: CoA synthesis